Fatty acid synthesis in Marvinbryantia formatexigens
Subsystem of Marvinbryantia_formatexigens_I_52_DSM_14469 (opencobra/cobratoolbox), a genome-scale metabolic model of Marvinbryantia formatexigens. It holds 91 reactions and 10 genes.

1. 3-oxoacyl-[acyl-carrier-protein] synthase (n-C10:0), EC 2.3.1.86
   H+ + Malonyl-[acyl-carrier protein] + Octanoyl-ACP (n-C8:0ACP) => 3-Oxodecanoyl-[acyl-carrier protein] + acyl carrier protein + CO2  (cytosol)
   Genes: 478749.5.peg.24

2. 3-oxoacyl-[acyl-carrier-protein] reductase (n-C10:0), EC 1.1.1.100, 2.3.1.-, 2.3.1.85
   3-Oxodecanoyl-[acyl-carrier protein] + H+ + NADPH <=> (R)-3-Hydroxydecanoyl-[acyl-carrier protein] + NADP+  (cytosol)
   Genes: 478749.5.peg.1680 or 478749.5.peg.2157 or 478749.5.peg.23 or 478749.5.peg.3222

3. 3-hydroxyacyl-[acyl-carrier-protein] dehydratase (n-C10:0), EC 2.3.1.-, 2.3.1.85, 2.3.1.86
   (R)-3-Hydroxydecanoyl-[acyl-carrier protein] => H2O + trans-Dec-2-enoyl-[acyl-carrier protein]  (cytosol)
   Genes: 478749.5.peg.26

4. acyl-[acyl-carrier-protein] synthetase  (n-C12:0), EC 6.2.1.
   acyl carrier protein + ATP + laurate => AMP + Dodecanoyl-ACP (n-C12:0ACP) + Diphosphate  (cytosol)

5. 3-oxoacyl-[acyl-carrier-protein] synthase (n-C14:0), EC 2.3.1.86
   Dodecanoyl-ACP (n-C12:0ACP) + H+ + Malonyl-[acyl-carrier protein] => 3-Oxotetradecanoyl-[acyl-carrier protein] + acyl carrier protein + CO2  (cytosol)
   Genes: 478749.5.peg.24

6. 3-oxoacyl-[acyl-carrier-protein] reductase (n-C14:0), EC 1.1.1.100, 2.3.1.-, 2.3.1.85
   3-Oxotetradecanoyl-[acyl-carrier protein] + H+ + NADPH <=> (R)-3-Hydroxytetradecanoyl-[acyl-carrier protein] + NADP+  (cytosol)
   Genes: 478749.5.peg.1680 or 478749.5.peg.2157 or 478749.5.peg.23 or 478749.5.peg.3222

7. 3-hydroxyacyl-[acyl-carrier-protein] dehydratase (n-C14:0), EC 2.3.1.-, 2.3.1.85, 2.3.1.86
   (R)-3-Hydroxytetradecanoyl-[acyl-carrier protein] => H2O + trans-Tetradec-2-enoyl-[acyl-carrier protein]  (cytosol)
   Genes: 478749.5.peg.26

8. 10-methyl-undecanoyl-ACPmalonyl-[acyl-carrier-protein] C-acyltransferase (decarboxylating)
   10-methyl-undecanoyl-ACP + H+ + Malonyl-[acyl-carrier protein] => 12-methyl-3-oxo-tridecanoyl-ACP + acyl carrier protein + CO2  (cytosol)
   Genes: 478749.5.peg.24

9. 12-methyl-3-oxo-tridecanoyl-ACPNADP+ oxidoreductase
   12-methyl-3-oxo-tridecanoyl-ACP + H+ + NADPH <=> 12-methyl-3-hydroxy-tridecanoyl-ACP + NADP+  (cytosol)
   Genes: 478749.5.peg.1680 or 478749.5.peg.2157 or 478749.5.peg.23 or 478749.5.peg.3222

10. 12-methyl-3-hydroxy-tridecanoyl-ACP hydro-lyase
   12-methyl-3-hydroxy-tridecanoyl-ACP => 12-methyl-trans-tridec-2-enoyl-ACP + H2O  (cytosol)
   Genes: 478749.5.peg.26

11. 10-methyl-dodecanoyl-ACPmalonyl-[acyl-carrier-protein] C-acyltransferase (decarboxylating)
   10-methyl-dodecanoyl-ACP + H+ + Malonyl-[acyl-carrier protein] => 12-methyl-3-oxo-tetra-decanoyl-ACP + acyl carrier protein + CO2  (cytosol)
   Genes: 478749.5.peg.24

12. 12-methyl-3-oxo-tetra-decanoyl-ACPNADP+ oxidoreductase
   12-methyl-3-oxo-tetra-decanoyl-ACP + H+ + NADPH <=> 12-methyl-3-hydroxy-tetra-decanoyl-ACP + NADP+  (cytosol)
   Genes: 478749.5.peg.1680 or 478749.5.peg.2157 or 478749.5.peg.23 or 478749.5.peg.3222

13. 12-methyl-3-hydroxy-tetra-decanoyl-ACP hydro-lyase
   12-methyl-3-hydroxy-tetra-decanoyl-ACP => 12-methyl-trans-tetra-dec-2-enoyl-ACP + H2O  (cytosol)
   Genes: 478749.5.peg.26

14. 11-methyl-dodecanoyl-ACPmalonyl-[acyl-carrier-protein] C-acyltransferase (decarboxylating)
   11-methyl-dodecanoyl-ACP + H+ + Malonyl-[acyl-carrier protein] => 13-methyl-3-oxo-tetra-decanoyl-ACP + acyl carrier protein + CO2  (cytosol)
   Genes: 478749.5.peg.24

15. 13-methyl-3-oxo-tetra-decanoyl-ACPNADP+ oxidoreductase
   13-methyl-3-oxo-tetra-decanoyl-ACP + H+ + NADPH <=> 13-methyl-3-hydroxy-tetra-decanoyl-ACP + NADP+  (cytosol)
   Genes: 478749.5.peg.1680 or 478749.5.peg.2157 or 478749.5.peg.23 or 478749.5.peg.3222

16. 13-methyl-3-hydroxy-tetra-decanoyl-ACP hydro-lyase
   13-methyl-3-hydroxy-tetra-decanoyl-ACP => 13-methyl-trans-tetra-dec-2-enoyl-ACP + H2O  (cytosol)
   Genes: 478749.5.peg.26

17. 3-oxoacyl-[acyl-carrier-protein] synthase (n-C12:0), EC 2.3.1.86
   Decanoyl-ACP (n-C10:0ACP) + H+ + Malonyl-[acyl-carrier protein] => 3-Oxododecanoyl-[acyl-carrier protein] + acyl carrier protein + CO2  (cytosol)
   Genes: 478749.5.peg.24

18. 3-oxoacyl-[acyl-carrier-protein] reductase (n-C12:0), EC 1.1.1.100, 2.3.1.-, 2.3.1.85
   3-Oxododecanoyl-[acyl-carrier protein] + H+ + NADPH <=> (R)-3-Hydroxydodecanoyl-[acyl-carrier protein] + NADP+  (cytosol)
   Genes: 478749.5.peg.1680 or 478749.5.peg.2157 or 478749.5.peg.23 or 478749.5.peg.3222

19. 3-hydroxyacyl-[acyl-carrier-protein] dehydratase (n-C12:0), EC 2.3.1.-, 2.3.1.85, 2.3.1.86
   (R)-3-Hydroxydodecanoyl-[acyl-carrier protein] => H2O + trans-Dodec-2-enoyl-[acyl-carrier protein]  (cytosol)
   Genes: 478749.5.peg.26

20. 12-methyl-tridecanoyl-ACPmalonyl-[acyl-carrier-protein] C-acyltransferase (decarboxylating)
   12-methyl-tridecanoyl-ACP + H+ + Malonyl-[acyl-carrier protein] => 14-methyl-3-oxo-pentadecanoyl-ACP + acyl carrier protein + CO2  (cytosol)
   Genes: 478749.5.peg.24

21. 14-methyl-3-oxo-pentadecanoyl-ACPNADP+ oxidoreductase
   14-methyl-3-oxo-pentadecanoyl-ACP + H+ + NADPH <=> 14-methyl-3-hydroxy-pentadecanoyl-ACP + NADP+  (cytosol)
   Genes: 478749.5.peg.1680 or 478749.5.peg.2157 or 478749.5.peg.23 or 478749.5.peg.3222

22. 14-methyl-3-hydroxy-pentadecanoyl-ACP hydro-lyase
   14-methyl-3-hydroxy-pentadecanoyl-ACP => 14-methyl-trans-pentadec-2-enoyl-ACP + H2O  (cytosol)
   Genes: 478749.5.peg.26

23. 12-methyl-tetra-decanoyl-ACPmalonyl-[acyl-carrier-protein] C-acyltransferase (decarboxylating)
   12-methyl-tetra-decanoyl-ACP + H+ + Malonyl-[acyl-carrier protein] => 14-methyl-3-oxo-hexa-decanoyl-ACP + acyl carrier protein + CO2  (cytosol)
   Genes: 478749.5.peg.24

24. 14-methyl-3-oxo-hexa-decanoyl-ACPNADP+ oxidoreductase
   14-methyl-3-oxo-hexa-decanoyl-ACP + H+ + NADPH <=> 14-methyl-3-hydroxy-hexa-decanoyl-ACP + NADP+  (cytosol)
   Genes: 478749.5.peg.1680 or 478749.5.peg.2157 or 478749.5.peg.23 or 478749.5.peg.3222

25. 14-methyl-3-hydroxy-hexa-decanoyl-ACP hydro-lyase
   14-methyl-3-hydroxy-hexa-decanoyl-ACP => 14-methyl-trans-hexa-dec-2-enoyl-ACP + H2O  (cytosol)
   Genes: 478749.5.peg.26

26. 13-methyl-tetra-decanoyl-ACPmalonyl-[acyl-carrier-protein] C-acyltransferase (decarboxylating)
   13-methyl-tetra-decanoyl-ACP + H+ + Malonyl-[acyl-carrier protein] => 15-methyl-3-oxo-hexa-decanoyl-ACP + acyl carrier protein + CO2  (cytosol)
   Genes: 478749.5.peg.24

27. 15-methyl-3-oxo-hexa-decanoyl-ACPNADP+ oxidoreductase
   15-methyl-3-oxo-hexa-decanoyl-ACP + H+ + NADPH <=> 15-methyl-3-hydroxy-hexa-decanoyl-ACP + NADP+  (cytosol)
   Genes: 478749.5.peg.1680 or 478749.5.peg.2157 or 478749.5.peg.23 or 478749.5.peg.3222

28. 15-methyl-3-hydroxy-hexa-decanoyl-ACP hydro-lyase
   15-methyl-3-hydroxy-hexa-decanoyl-ACP => 15-methyl-trans-hexa-dec-2-enoyl-ACP + H2O  (cytosol)
   Genes: 478749.5.peg.26

29. 3-oxoacyl-[acyl-carrier-protein] synthase (n-C16:0), EC 2.3.1.86
   H+ + Malonyl-[acyl-carrier protein] + Myristoyl-ACP (n-C14:0ACP) => 3-Oxohexadecanoyl-[acyl-carrier protein] + acyl carrier protein + CO2  (cytosol)
   Genes: 478749.5.peg.24

30. 3-oxoacyl-[acyl-carrier-protein] reductase (n-C16:0), EC 1.1.1.100, 2.3.1.-, 2.3.1.85
   3-Oxohexadecanoyl-[acyl-carrier protein] + H+ + NADPH <=> R-3-hydroxypalmitoyl-[acyl-carrier protein] + NADP+  (cytosol)
   Genes: 478749.5.peg.1680 or 478749.5.peg.2157 or 478749.5.peg.23 or 478749.5.peg.3222

31. 3-hydroxyacyl-[acyl-carrier-protein] dehydratase (n-C16:0), EC 2.3.1.-, 2.3.1.85, 2.3.1.86
   R-3-hydroxypalmitoyl-[acyl-carrier protein] => H2O + trans-Hexadec-2-enoyl-[acyl-carrier protein]  (cytosol)
   Genes: 478749.5.peg.26

32. 3-oxoacyl-[acyl-carrier-protein] synthase (n-C18:0), EC 2.3.1.41
   H+ + Malonyl-[acyl-carrier protein] + Palmitoyl-ACP (n-C16:0ACP) => 3-Oxooctadecanoyl-[acyl-carrier protein] + acyl carrier protein + CO2  (cytosol)
   Genes: 478749.5.peg.24

33. 3-oxoacyl-[acyl-carrier-protein] reductase (n-C18:0), EC 1.1.1.100
   3-Oxooctadecanoyl-[acyl-carrier protein] + H+ + NADPH <=> (R)-3-Hydroxyoctadecanoyl-[acyl-carrier protein] + NADP+  (cytosol)
   Genes: 478749.5.peg.1680 or 478749.5.peg.2157 or 478749.5.peg.23 or 478749.5.peg.3222

34. 3-hydroxyacyl-[acyl-carrier-protein] dehydratase (n-C18:0), EC 2.3.1.-, 4.2.1.-, 4.2.1.61
   (R)-3-Hydroxyoctadecanoyl-[acyl-carrier protein] => H2O + trans-octadec-2-enoyl-[acyl-carrier protein]  (cytosol)
   Genes: 478749.5.peg.26

35. 2-methylpropionyl-ACPmalonyl-[acyl-carrier-protein] C-acyltransferase (decarboxylating)
   2-methylpropionyl-ACP,isobutyryl-ACP + H+ + Malonyl-[acyl-carrier protein] => 4-methyl-3-oxo-pentanoyl-ACP + acyl carrier protein + CO2  (cytosol)
   Genes: 478749.5.peg.24

36. 4-methyl-3-oxo-pentanoyl-ACPNADP+ oxidoreductase
   4-methyl-3-oxo-pentanoyl-ACP + H+ + NADPH <=> 4-methyl-3-hydroxy-pentanoyl-ACP + NADP+  (cytosol)
   Genes: 478749.5.peg.1680 or 478749.5.peg.2157 or 478749.5.peg.23 or 478749.5.peg.3222

37. 4-methyl-3-hydroxy-pentanoyl-ACP hydro-lyase
   4-methyl-3-hydroxy-pentanoyl-ACP => 4-methyl-trans-pent-2-enoyl-ACP + H2O  (cytosol)
   Genes: 478749.5.peg.26

38. 3-methylbutanoyl-ACPmalonyl-[acyl-carrier-protein] C-acyltransferase (decarboxylating)
   3-methylbutanoyl-ACP,isovaleryl-ACP + H+ + Malonyl-[acyl-carrier protein] => 5-methyl-3-oxo-hexanoyl-ACP + acyl carrier protein + CO2  (cytosol)
   Genes: 478749.5.peg.24

39. 5-methyl-3-oxo-hexanoyl-ACPNADP+ oxidoreductase
   5-methyl-3-oxo-hexanoyl-ACP + H+ + NADPH <=> 5-methyl-3-hydroxy-hexanoyl-ACP + NADP+  (cytosol)
   Genes: 478749.5.peg.1680 or 478749.5.peg.2157 or 478749.5.peg.23 or 478749.5.peg.3222

40. 5-methyl-3-hydroxy-hexanoyl-ACP hydro-lyase
   5-methyl-3-hydroxy-hexanoyl-ACP => 5-methyl-trans-hex-2-enoyl-ACP + H2O  (cytosol)
   Genes: 478749.5.peg.26

41. 4-methyl-3-oxo-hexanoyl-ACPmalonyl-[acyl-carrier-protein] C-acyltransferase (decarboxylating)
   2-methylbutanoyl-ACP,2-methylbutyryl-ACP + H+ + Malonyl-[acyl-carrier protein] => 4-methyl-3-oxo-hexanoyl-ACP + acyl carrier protein + CO2  (cytosol)
   Genes: 478749.5.peg.24

42. 4-methyl-3-oxo-hexanoyl-ACPNADP+ oxidoreductase
   4-methyl-3-oxo-hexanoyl-ACP + H+ + NADPH <=> 4-methyl-3-hydroxy-hexanoyl-ACP + NADP+  (cytosol)
   Genes: 478749.5.peg.1680 or 478749.5.peg.2157 or 478749.5.peg.23 or 478749.5.peg.3222

43. 4-methyl-3-hydroxy-hexanoyl-ACP hydro-lyase
   4-methyl-3-hydroxy-hexanoyl-ACP => 4-methyl-trans-hex-2-enoyl-ACP + H2O  (cytosol)
   Genes: 478749.5.peg.26

44. 4-methyl-pentanoyl-ACPmalonyl-[acyl-carrier-protein] C-acyltransferase (decarboxylating)
   4-methyl-pentanoyl-ACP + H+ + Malonyl-[acyl-carrier protein] => 6-methyl-3-oxo-heptanoyl-ACP + acyl carrier protein + CO2  (cytosol)
   Genes: 478749.5.peg.24

45. 6-methyl-3-oxo-heptanoyl-ACPNADP+ oxidoreductase
   6-methyl-3-oxo-heptanoyl-ACP + H+ + NADPH <=> 6-methyl-3-hydroxy-heptanoyl-ACP + NADP+  (cytosol)
   Genes: 478749.5.peg.1680 or 478749.5.peg.2157 or 478749.5.peg.23 or 478749.5.peg.3222

46. 6-methyl-3-hydroxy-heptanoyl-ACP hydro-lyase
   6-methyl-3-hydroxy-heptanoyl-ACP => 6-methyl-trans-hept-2-enoyl-ACP + H2O  (cytosol)
   Genes: 478749.5.peg.26

47. 4-methyl-hexanoyl-ACPmalonyl-[acyl-carrier-protein] C-acyltransferase (decarboxylating)
   4-methyl-hexanoyl-ACP + H+ + Malonyl-[acyl-carrier protein] => 6-methyl-3-oxo-octanoyl-ACP + acyl carrier protein + CO2  (cytosol)
   Genes: 478749.5.peg.24

48. 6-methyl-3-oxo-octanoyl-ACPNADP+ oxidoreductase
   6-methyl-3-oxo-octanoyl-ACP + H+ + NADPH <=> 6-methyl-3-hydroxy-octanoyl-ACP + NADP+  (cytosol)
   Genes: 478749.5.peg.1680 or 478749.5.peg.2157 or 478749.5.peg.23 or 478749.5.peg.3222

49. 6-methyl-3-hydroxy-octanoyl-ACP hydro-lyase
   6-methyl-3-hydroxy-octanoyl-ACP => 6-methyl-trans-oct-2-enoyl-ACP + H2O  (cytosol)
   Genes: 478749.5.peg.26

50. 5-methyl-hexanoyl-ACPmalonyl-[acyl-carrier-protein] C-acyltransferase (decarboxylating)
   5-methyl-hexanoyl-ACP + H+ + Malonyl-[acyl-carrier protein] => 7-methyl-3-oxo-octanoyl-ACP + acyl carrier protein + CO2  (cytosol)
   Genes: 478749.5.peg.24

51. 7-methyl-3-oxo-octanoyl-ACPNADP+ oxidoreductase
   7-methyl-3-oxo-octanoyl-ACP + H+ + NADPH <=> 7-methyl-3-hydroxy-octanoyl-ACP + NADP+  (cytosol)
   Genes: 478749.5.peg.1680 or 478749.5.peg.2157 or 478749.5.peg.23 or 478749.5.peg.3222

52. 7-methyl-3-hydroxy-octanoyl-ACP hydro-lyase
   7-methyl-3-hydroxy-octanoyl-ACP => 7-methyl-trans-oct-2-enoyl-ACP + H2O  (cytosol)
   Genes: 478749.5.peg.26

53. 3-oxoacyl-[acyl-carrier-protein] synthase (n-C6:0), EC 2.3.1.86
   Butyryl-ACP (n-C4:0ACP) + H+ + Malonyl-[acyl-carrier protein] => 3-Oxohexanoyl-[acyl-carrier protein] + acyl carrier protein + CO2  (cytosol)
   Genes: 478749.5.peg.24

54. 3-oxoacyl-[acyl-carrier-protein] reductase (n-C6:0), EC 1.1.1.100, 2.3.1.-, 2.3.1.85
   3-Oxohexanoyl-[acyl-carrier protein] + H+ + NADPH <=> (R)-3-Hydroxyhexanoyl-[acyl-carrier protein] + NADP+  (cytosol)
   Genes: 478749.5.peg.1680 or 478749.5.peg.2157 or 478749.5.peg.23 or 478749.5.peg.3222

55. 3-hydroxyacyl-[acyl-carrier-protein] dehydratase (n-C6:0), EC 2.3.1.-, 2.3.1.85, 2.3.1.86
   (R)-3-Hydroxyhexanoyl-[acyl-carrier protein] => H2O + trans-Hex-2-enoyl-[acyl-carrier protein]  (cytosol)
   Genes: 478749.5.peg.26

56. 6-methyl-heptanoyl-ACPmalonyl-[acyl-carrier-protein] C-acyltransferase (decarboxylating)
   6-methyl-heptanoyl-ACP + H+ + Malonyl-[acyl-carrier protein] => 8-methyl-3-oxo-nonanoyl-ACP + acyl carrier protein + CO2  (cytosol)
   Genes: 478749.5.peg.24

57. 8-methyl-3-oxo-nonanoyl-ACPNADP+ oxidoreductase
   8-methyl-3-oxo-nonanoyl-ACP + H+ + NADPH <=> 8-methyl-3-hydroxy-nonanoyl-ACP + NADP+  (cytosol)
   Genes: 478749.5.peg.1680 or 478749.5.peg.2157 or 478749.5.peg.23 or 478749.5.peg.3222

58. 8-methyl-3-hydroxy-nonanoyl-ACP hydro-lyase
   8-methyl-3-hydroxy-nonanoyl-ACP => 8-methyl-trans-non-2-enoyl-ACP + H2O  (cytosol)
   Genes: 478749.5.peg.26

59. 6-methyl-octanoyl-ACPmalonyl-[acyl-carrier-protein] C-acyltransferase (decarboxylating)
   6-methyl-octanoyl-ACP + H+ + Malonyl-[acyl-carrier protein] => 8-methyl-3-oxo-decanoyl-ACP + acyl carrier protein + CO2  (cytosol)
   Genes: 478749.5.peg.24

60. 8-methyl-3-oxo-decanoyl-ACPNADP+ oxidoreductase
   8-methyl-3-oxo-decanoyl-ACP + H+ + NADPH <=> 8-methyl-3-hydroxy-decanoyl-ACP + NADP+  (cytosol)
   Genes: 478749.5.peg.1680 or 478749.5.peg.2157 or 478749.5.peg.23 or 478749.5.peg.3222

61. 8-methyl-3-hydroxy-decanoyl-ACP hydro-lyase
   8-methyl-3-hydroxy-decanoyl-ACP => 8-methyl-trans-dec-2-enoyl-ACP + H2O  (cytosol)
   Genes: 478749.5.peg.26

62. 7-methyl-octanoyl-ACPmalonyl-[acyl-carrier-protein] C-acyltransferase (decarboxylating)
   7-methyl-octanoyl-ACP + H+ + Malonyl-[acyl-carrier protein] => 9-methyl-3-oxo-decanoyl-ACP + acyl carrier protein + CO2  (cytosol)
   Genes: 478749.5.peg.24

63. 9-methyl-3-oxo-decanoyl-ACPNADP+ oxidoreductase
   9-methyl-3-oxo-decanoyl-ACP + H+ + NADPH <=> 9-methyl-3-hydroxy-decanoyl-ACP + NADP+  (cytosol)
   Genes: 478749.5.peg.1680 or 478749.5.peg.2157 or 478749.5.peg.23 or 478749.5.peg.3222

64. 9-methyl-3-hydroxy-decanoyl-ACP hydro-lyase
   9-methyl-3-hydroxy-decanoyl-ACP => 9-methyl-trans-dec-2-enoyl-ACP + H2O  (cytosol)
   Genes: 478749.5.peg.26

65. 3-oxoacyl-[acyl-carrier-protein] synthase (n-C8:0), EC 2.3.1.86
   H+ + Hexanoyl-ACP (n-C6:0ACP) + Malonyl-[acyl-carrier protein] => 3-Oxooctanoyl-[acyl-carrier protein] + acyl carrier protein + CO2  (cytosol)
   Genes: 478749.5.peg.24

66. 3-oxoacyl-[acyl-carrier-protein] reductase (n-C8:0), EC 1.1.1.100, 2.3.1.-, 2.3.1.85
   3-Oxooctanoyl-[acyl-carrier protein] + H+ + NADPH <=> (R)-3-Hydroxyoctanoyl-[acyl-carrier protein] + NADP+  (cytosol)
   Genes: 478749.5.peg.1680 or 478749.5.peg.2157 or 478749.5.peg.23 or 478749.5.peg.3222

67. 3-hydroxyacyl-[acyl-carrier-protein] dehydratase (n-C8:0), EC 2.3.1.-, 2.3.1.85, 2.3.1.86
   (R)-3-Hydroxyoctanoyl-[acyl-carrier protein] => H2O + trans-Oct-2-enoyl-[acyl-carrier protein]  (cytosol)
   Genes: 478749.5.peg.26

68. 8-methyl-decanoyl-ACPmalonyl-[acyl-carrier-protein] C-acyltransferase (decarboxylating)
   8-methyl-decanoyl-ACP + H+ + Malonyl-[acyl-carrier protein] => 10-methyl-3-oxo-dodecanoyl-ACP + acyl carrier protein + CO2  (cytosol)
   Genes: 478749.5.peg.24

69. 10-methyl-3-oxo-dodecanoyl-ACPNADP+ oxidoreductase
   10-methyl-3-oxo-dodecanoyl-ACP + H+ + NADPH <=> 10-methyl-3-hydroxy-dodecanoyl-ACP + NADP+  (cytosol)
   Genes: 478749.5.peg.1680 or 478749.5.peg.2157 or 478749.5.peg.23 or 478749.5.peg.3222

70. 10-methyl-3-hydroxy-dodecanoyl-ACP hydro-lyase
   10-methyl-3-hydroxy-dodecanoyl-ACP => 10-methyl-trans-dodec-2-enoyl-ACP + H2O  (cytosol)
   Genes: 478749.5.peg.26

71. 8-methyl-nonanoyl-ACPmalonyl-[acyl-carrier-protein] C-acyltransferase (decarboxylating)
   8-methyl-nonanoyl-ACP + H+ + Malonyl-[acyl-carrier protein] => 10-methyl-3-oxo-undecanoyl-ACP + acyl carrier protein + CO2  (cytosol)
   Genes: 478749.5.peg.24

72. 10-methyl-3-oxo-undecanoyl-ACPNADP+ oxidoreductase
   10-methyl-3-oxo-undecanoyl-ACP + H+ + NADPH <=> 10-methyl-3-hydroxy-undecanoyl-ACP + NADP+  (cytosol)
   Genes: 478749.5.peg.1680 or 478749.5.peg.2157 or 478749.5.peg.23 or 478749.5.peg.3222

73. 10-methyl-3-hydroxy-undecanoyl-ACP hydro-lyase
   10-methyl-3-hydroxy-undecanoyl-ACP => 10-methyl-trans-undec-2-enoyl-ACP + H2O  (cytosol)
   Genes: 478749.5.peg.26

74. 9-methyl-decanoyl-ACPmalonyl-[acyl-carrier-protein] C-acyltransferase (decarboxylating)
   9-methyl-decanoyl-ACP + H+ + Malonyl-[acyl-carrier protein] => 11-methyl-3-oxo-dodecanoyl-ACP + acyl carrier protein + CO2  (cytosol)
   Genes: 478749.5.peg.24

75. 11-methyl-3-oxo-dodecanoyl-ACPNADP+ oxidoreductase
   11-methyl-3-oxo-dodecanoyl-ACP + H+ + NADPH <=> 11-methyl-3-hydroxy-dodecanoyl-ACP + NADP+  (cytosol)
   Genes: 478749.5.peg.1680 or 478749.5.peg.2157 or 478749.5.peg.23 or 478749.5.peg.3222

76. 11-methyl-3-hydroxy-dodecanoyl-ACP hydro-lyase
   11-methyl-3-hydroxy-dodecanoyl-ACP => 11-methyl-trans-dodec-2-enoyl-ACP + H2O  (cytosol)
   Genes: 478749.5.peg.26

77. fatty-acid--CoA ligase (tetradecanoate)
   ATP + CoA + tetradecanoate (n-C14:0) <=> AMP + Diphosphate + Tetradecanoyl-CoA (n-C14:0CoA)  (cytosol)
   Genes: 478749.5.peg.2410 or 478749.5.peg.2761 or 478749.5.peg.3359 or 478749.5.peg.3792

78. fatty-acid--CoA ligase (hexadecanoate), EC 6.2.1.3
   ATP + CoA + Hexadecanoate (n-C16:0) <=> AMP + Palmitoyl-CoA (n-C16:0CoA) + Diphosphate  (cytosol)
   Genes: 478749.5.peg.2410 or 478749.5.peg.2761 or 478749.5.peg.3359 or 478749.5.peg.3792

79. Fatty-Acid- Coenzyme A Ligase (Hexadecenoate)
   ATP + CoA + Hexadecenoate (n-C16:1) <=> AMP + Hexadecenoyl-CoA (n-C16:1CoA) + Diphosphate  (cytosol)
   Genes: 478749.5.peg.2410 or 478749.5.peg.2761 or 478749.5.peg.3359 or 478749.5.peg.3792

80. fatty-acid--CoA ligase (octadecanoate), EC 6.2.1.3
   ATP + CoA + octadecanoate (n-C18:0) <=> AMP + Diphosphate + Stearoyl-CoA (n-C18:0CoA)  (cytosol)
   Genes: 478749.5.peg.2410 or 478749.5.peg.2761 or 478749.5.peg.3359 or 478749.5.peg.3792

81. fatty-acid--CoA ligase (octadecenoate)
   ATP + CoA + octadecenoate (n-C18:1) <=> AMP + Octadecenoyl-CoA (n-C18:1CoA) + Diphosphate  (cytosol)
   Genes: 478749.5.peg.2410 or 478749.5.peg.2761 or 478749.5.peg.3359 or 478749.5.peg.3792

82. fatty-acid--CoA ligase (ANTEISO15)
   ATP + CoA + Fatty acid (Anteiso-C15:0) <=> fa4coa,Anteiso-C15:0 CoA Anteisopentadecanoyl-CoA + AMP + Diphosphate  (cytosol)
   Genes: 478749.5.peg.2410 or 478749.5.peg.2761 or 478749.5.peg.3359 or 478749.5.peg.3792

83. fatty-acid--CoA ligase (ANTEISO17)
   ATP + CoA + Fatty acid (Anteiso-C17:0) <=> fa12coa,Anteiso-C17:0 CoA Anteisoheptadecanoyl-CoA + AMP + Diphosphate  (cytosol)
   Genes: 478749.5.peg.2410 or 478749.5.peg.2761 or 478749.5.peg.3359 or 478749.5.peg.3792

84. fatty-acid--CoA ligase (ISO14)
   ATP + CoA + Fatty acid (Iso-C14:0) <=> AMP + fa1coa,Iso-C14:0 CoA Isotetradecanoyl-CoA + Diphosphate  (cytosol)
   Genes: 478749.5.peg.2410 or 478749.5.peg.2761 or 478749.5.peg.3359 or 478749.5.peg.3792

85. fatty-acid--CoA ligase (ISO15)
   ATP + CoA + Fatty acid (Iso-C15:0) <=> AMP + fa3coa,Iso-C15:0 CoA Isopentadecanoyl-CoA + Diphosphate  (cytosol)
   Genes: 478749.5.peg.2410 or 478749.5.peg.2761 or 478749.5.peg.3359 or 478749.5.peg.3792

86. fatty-acid--CoA ligase (ISO16)
   ATP + CoA + Fatty acid (iso-C16:0) <=> AMP + fa6coa,Iso-C16:0 CoA Isohexadecanoyl-CoA + Diphosphate  (cytosol)
   Genes: 478749.5.peg.2410 or 478749.5.peg.2761 or 478749.5.peg.3359 or 478749.5.peg.3792

87. fatty-acid--CoA ligase (ISO17)
   ATP + CoA + Fatty acid (Iso-C17:0) <=> AMP + fa11coa, Iso-C17:0 CoA Isoheptadecanoyl-CoA + Diphosphate  (cytosol)
   Genes: 478749.5.peg.2410 or 478749.5.peg.2761 or 478749.5.peg.3359 or 478749.5.peg.3792

88. beta-ketoacyl-ACP synthase, EC 2.3.1.-, 2.3.1.179, 2.3.1.180
   Acetyl-ACP + H+ + Malonyl-[acyl-carrier protein] => acyl carrier protein + Acetoacetyl-ACP + CO2  (cytosol)
   Genes: 478749.5.peg.24

89. 3-oxoacyl-[acyl-carrier-protein] reductase (n-C4:0), EC 1.1.1.100
   Acetoacetyl-ACP + H+ + NADPH <=> (3R)-3-Hydroxyacyl-[acyl-carrier protein] + NADP+  (cytosol)
   Genes: 478749.5.peg.1680 or 478749.5.peg.2157 or 478749.5.peg.23 or 478749.5.peg.3222

90. 3-hydroxyacyl-[acyl-carrier-protein] dehydratase (n-C4:0), EC 4.2.1.58
   (3R)-3-Hydroxyacyl-[acyl-carrier protein] => But-2-enoyl-[acyl-carrier protein] + H2O  (cytosol)
   Genes: 478749.5.peg.26

91. 3-hydroxy-palmetoyl-ACP synthesis
   2 H+ + Malonyl-[acyl-carrier protein] + Myristoyl-ACP (n-C14:0ACP) + NADPH => R-3-hydroxypalmitoyl-[acyl-carrier protein] + acyl carrier protein + CO2 + NADP+  (cytosol)

Genes: 478749.5.peg.26, 478749.5.peg.1680, 478749.5.peg.2157, 478749.5.peg.23, 478749.5.peg.3222, 478749.5.peg.24, 478749.5.peg.2410, 478749.5.peg.2761, 478749.5.peg.3359, 478749.5.peg.3792